GCF_000203855.3_ASM20385v3_genomic (zimmmermann-kogadeeva-group/GEMsembler): L-lysine degradation II (L-pipecolate pathway)
Organism: an organism or community that the file does not name
4 reactions and 3 genes.

- PPi + alpha-Aminoadipoyl-C6-AMP → ATP + L-2-Aminoadipate in the cytosol. L-2-Aminoadipate-6-semialdehyde:NAD(P)+ 6-oxidoreductase (EC 1.2.1.31), encoded by NC_004567.2_544766_550726 and NC_004567.2_537698_546436. KEGG R03098; MetaNetX MNXR107947.
- 2-Oxoglutarate + L-2-Aminoadipate ⇌ L-Glutamate + 2-Oxoadipate in the cytosol. L-2-Aminoadipate:2-oxoglutarate aminotransferase (EC 2.6.1.39), encoded by NC_004567.2_2858550_2859728. KEGG R01939; MetaNetX MNXR95160.
- H2O + NAD + 2-Aminoadipate 6-semialdehyde ⇌ 2 H+ + NADH + L-2-Aminoadipate in the cytosol. L-2-Aminoadipate-6-semialdehyde:NAD+ 6-oxidoreductase (EC 1.2.1.31), encoded by NC_004567.2_544766_550726 and NC_004567.2_537698_546436. KEGG R03102; MetaNetX MNXR95158.
- H2O + NADP + 2-Aminoadipate 6-semialdehyde ⇌ 2 H+ + NADPH + L-2-Aminoadipate in the cytosol. L-2-Aminoadipate-6-semialdehyde:NADP+ 6-oxidoreductase (EC 1.2.1.31), encoded by NC_004567.2_544766_550726 and NC_004567.2_537698_546436. KEGG R03103; MetaNetX MNXR107948.

Genes: NC_004567.2_2858550_2859728, NC_004567.2_544766_550726, NC_004567.2_537698_546436